Pathway: Sphingolipid metabolism - Rippkaea orientalis PCC 8802
KEGG pathway cyh00600
Organism: Rippkaea orientalis PCC 8802 (Prokaryotes > Bacteria > Cyanobacteriota > Rippkaea)
The steps and any description are KEGG's general ones. This genome's genes are matched to them by orthology.
Class: Metabolism > Lipid metabolism

## Reactions
N-Acylsphingosine => Glucosylceramide. UDP-glucose + N-Acylsphingosine <=> UDP + Glucosylceramide (R01497, EC 2.4.1.80). Catalysed by ceramide glucosyltransferase: Cyan8802_0775.
Glucosylceramide => N-Acylsphingosine. Glucosylceramide + H2O <=> D-Glucose + N-Acylsphingosine (R01498, EC 3.2.1.45). Catalysed by non-lysosomal glucosylceramidase: Cyan8802_2263.
D-Glucosylsphingosine => Sphingosine. D-Glucosylsphingosine + H2O <=> D-Glucose + Sphingosine (R13178, EC 3.2.1.45). Catalysed by non-lysosomal glucosylceramidase: Cyan8802_2263.
